A KEGG organism pathway
Organism: Escherichia coli O157:H7 Xuzhou21 (EHEC) (Prokaryotes > Bacteria > Enterobacteria > Escherichia)
Genes are placed on KEGG's reference pathway by orthology. The organism may not use every step.

Reaction sequence 1:
(1) Sulfate <=> Adenylyl sulfate. ATP + Sulfate <=> Diphosphate + Adenylyl sulfate (R00529, EC 2.7.7.4). Catalysed by sulfate adenylyltransferase subunit 1: cysN (CDCO157_3365); sulfate adenylyltransferase subunit 2: CDCO157_3366.
(2) Adenylyl sulfate => 3'-Phosphoadenylyl sulfate. ATP + Adenylyl sulfate <=> ADP + 3'-Phosphoadenylyl sulfate (R00509, EC 2.7.1.25). Catalysed by adenylylsulfate kinase: CDCO157_3364.
(3) 3'-Phosphoadenylyl sulfate => Sulfite. Thioredoxin + 3'-Phosphoadenylyl sulfate <=> Thioredoxin disulfide + Sulfite + Adenosine 3',5'-bisphosphate (R02021, EC 1.8.4.8). Catalysed by phosphoadenosine phosphosulfate reductase: CDCO157_3377.
(4) Sulfite <=> Hydrogen sulfide. Hydrogen sulfide + 3 NADP+ + 3 H2O <=> Sulfite + 3 NADPH + 3 H+ (R00858, EC 1.8.1.2). Catalysed by sulfite reductase (NADPH) flavoprotein alpha-component: cysJ (CDCO157_3379); sulfite reductase (NADPH) hemoprotein beta-component: CDCO157_3378.

Reaction sequence 2:
(1) L-Serine => O-Acetyl-L-serine. L-Serine + Acetyl-CoA <=> O-Acetyl-L-serine + CoA (R00586, EC 2.3.1.30). Catalysed by serine O-acetyltransferase: cysE (CDCO157_4222).
(2) O-Acetyl-L-serine + Hydrogen sulfide => L-Cysteine. O-Acetyl-L-serine + Hydrogen sulfide <=> L-Cysteine + Acetate (R00897, EC 2.5.1.47). Catalysed by cysteine synthase: CDCO157_3051.

Further reactions:
  3'-Phosphoadenylyl sulfate => Adenylyl sulfate. 3'-Phosphoadenylyl sulfate + H2O <=> Adenylyl sulfate + Orthophosphate (R00508, EC 3.1.3.7). Catalysed by 3'(2'), 5'-bisphosphate nucleotidase: CDCO157_4878.
  O-Succinyl-L-homoserine + Hydrogen sulfide => Succinate + L-Homocysteine. O-Succinyl-L-homoserine + Hydrogen sulfide <=> L-Homocysteine + Succinate (R01288, EC 2.5.1.48). Catalysed by cystathionine gamma-synthase: CDCO157_4609.
  Dimethyl sulfoxide => Dimethyl sulfide. Dimethyl sulfide + Menaquinone + H2O <=> Dimethyl sulfoxide + Menaquinol (R09501, EC 1.8.5.3). Catalysed by anaerobic dimethyl sulfoxide reductase subunit A: CDCO157_0955; anaerobic dimethyl sulfoxide reductase subunit B: CDCO157_0956; anaerobic dimethyl sulfoxide reductase subunit C: CDCO157_0957.
  Thiosulfate => Sulfite. Thiosulfate + Cyanide ion <=> Sulfite + Thiocyanate (R01931, EC 2.8.1.1). Catalysed by thiosulfate/3-mercaptopyruvate sulfurtransferase: sseA (CDCO157_3154); thiosulfate sulfurtransferase: glpE (CDCO157_4009); thiosulfate sulfurtransferase: CDCO157_1805.
  Thiosulfate <=> Hydrogen sulfide + Sulfite. Thiosulfate + Menaquinol <=> Sulfite + Hydrogen sulfide + Menaquinone (R10149, EC 1.8.5.5). Catalysed by thiosulfate reductase cytochrome b subunit: CDCO157_2211.
  L-Homoserine => O-Succinyl-L-homoserine. Succinyl-CoA + L-Homoserine <=> CoA + O-Succinyl-L-homoserine (R01777, EC 2.3.1.46). Catalysed by homoserine O-succinyltransferase/O-acetyltransferase: CDCO157_4672.
  Taurine => Sulfite. Taurine + 2-Oxoglutarate + Oxygen <=> Sulfite + Aminoacetaldehyde + Succinate + CO2 (R05320, EC 1.14.11.17). Catalysed by taurine dioxygenase: tauD (CDCO157_0410).
  Alkanesulfonate => Sulfite. Alkanesulfonate + Reduced FMN + Oxygen <=> Aldehyde + FMN + Sulfite + H2O (R07210, EC 1.14.14.5). Catalysed by FMN reductase: CDCO157_0996; alkanesulfonate monooxygenase: CDCO157_0994.
  Methanesulfonic acid => Sulfite. Methanesulfonic acid + Reduced FMN + Oxygen <=> FMN + Sulfite + H2O + Formaldehyde (R10206, EC 1.14.14.34, 1.14.14.5). Catalysed by FMN reductase: CDCO157_0996; alkanesulfonate monooxygenase: CDCO157_0994.

Other genes on the map:
  CDCO157_3061: thiosulfate transporter subunit [K02048]
  CDCO157_4582: sulfate transporter subunit [K23163]
  CDCO157_3060: sulfate/thiosulfate transporter subunit [K02046]
  cysW (CDCO157_3059): sulfate/thiosulfate transporter permease subunit [K02047]
  CDCO157_3058: sulfate/thiosulfate transporter subunit [K02045; EC 7.3.2.3]
  tauA (CDCO157_0407): taurine transporter substrate binding subunit [K15551]
  CDCO157_0409: taurine transporter subunit [K15552]
  tauB (CDCO157_0408): taurine transporter ATP-binding subunit [K10831; EC 7.6.2.7]
  CDCO157_0995: alkanesulfonate transporter substrate-binding subunit [K15553]
  ssuC (CDCO157_0993): alkanesulfonate transporter permease subunit [K15554]
  ssuB (CDCO157_0992): aliphatic sulfonates transport ATP-binding subunit [K15555; EC 7.6.2.14]

Compounds on the reference map, across all species:
Acetate; Succinate; 3'-Phosphoadenylyl sulfate; Adenosine 3',5'-bisphosphate; Sulfate; L-Serine; L-Methionine; Acetaldehyde; Sulfur; Sulfite; L-Cysteine; L-Homocysteine; Adenylyl sulfate; Taurine; L-Homoserine; Hydrogen sulfide; Thiosulfate; Methanethiol; Acrylic acid; Dimethyl sulfide; Propenoyl-CoA; O-Acetyl-L-serine; 3-Hydroxypropanoate; O-Succinyl-L-homoserine; 4-Methylthio-2-oxobutanoic acid; Trithionate; Tetrathionate; S-Methyl-L-methionine; 2-(Methylthio)ethanesulfonate; S,S-Dimethyl-beta-propiothetin; 3-(Methylthio)propanoate; Dimethyl sulfone; Dimethyl sulfoxide; Methanesulfonic acid; Alkanesulfonate; S-Sulfanylglutathione; Polysulfide; 3-(Methylthio)propanoyl-CoA; 3-(Methylthio)acryloyl-CoA; (2R)-2-Hydroxy-4-(methylsulfanyl)butanoate; (2R)-4-(Dimethylsulfaniumyl)-2-hydroxybutanoate; Protein-trisulfide; 3-Aminopropyl(dimethyl)sulfanium; 3-Dimethylsulfoniopropionaldehyde

The pathway described above: Sulfur metabolism - Escherichia coli O157:H7 Xuzhou21 (EHEC)
KEGG pathway elx00920
Class: Metabolism > Energy metabolism

Sulfur is an essential element for life and the metabolism of organic sulfur compounds plays an important role in the global sulfur cycle. Sulfur occurs in various oxidation states ranging from +6 in sulfate to -2 in sulfide (H2S). Sulfate reduction can occur in both an energy consuming assimilatory pathway and an energy producing dissimilatory pathway. The assimilatory pathway, which is found in a wide range of organisms, produces reduced sulfur compounds for the biosynthesis of S-containing amino acids and does not lead to direct excretion of sulfide. In the dissimilatory pathway, which is restricted to obligatory anaerobic bacterial and archaeal lineages, sulfate (or sulfur) is the terminal electron acceptor of the respiratory chain producing large quantities of inorganic sulfide. Both pathways start from the activation of sulfate by reaction with ATP to form adenylyl sulfate (APS). In the assimilatory pathway APS is converted to 3'-phosphoadenylyl sulfate (PAPS) and then reduced to sulfite, and sulfite is further reduced to sulfide by the assimilatory sulfite reductase. In the dissimilatory pathway APS is directly reduced to sulfite, and sulfite is further reduced to sulfide by the dissimilatory sulfite reductase. The capacity for oxidation of sulfur is quite widespread among bacteria and archaea, comprising phototrophs and chemolithoautotrophs. The SOX (sulfur-oxidation) system is a well-known sulfur oxidation pathway and is found in both photosynthetic and non-photosynthetic sulfur-oxidizing bacteria. Green sulfur bacteria and purple sulfur bacteria carry out anoxygenic photosynthesis with reduced sulfur compounds such as sulfide and elemental sulfur, as well as thiosulfate (in some species with the SOX system), as the electron donor for photoautotrophic growth. In some chemolithoautotrophic sulfur oxidizers (such as Thiobacillus denitrificans), it has been suggested that dissimilatory sulfur reduction enzymes operate in the reverse direction, forming a sulfur oxidation pathway from sulfite to APS and then to sulfate.

Modules complete in this genome:
  Cysteine biosynthesis, serine => cysteine (M00021)
  Assimilatory sulfate reduction, sulfate => H2S (M00176)

Related pathways:
  Glycine, serine and threonine metabolism; Cysteine and methionine metabolism; Propanoate metabolism; Methane metabolism; Other carbon fixation pathways
